One subsystem of Path2Models BMID000000141685, a genome-scale metabolic model of Vibrio furnissii (strain DSM 14383 / NCTC 11218): 2 reactions and 1 gene.
The model assigns no subsystems; reactions are grouped by the KEGG pathway of their KEGG reaction, so a group may be only a fragment of its pathway. Arrows are two-way because the pipeline did not curate directions.

- H2O + 4-Fluoromuconolactone <-> 2 H(+) + maleylacetate + fluoride in the intracellular. 4-fluoromuconolactone lactonohydrolase (EC 3.1.1.45), encoded by vfu_A01020.
- H2O + 5-Fluoromuconolactone <-> 2 H(+) + maleylacetate + fluoride in the intracellular. 5-fluoromuconolactone lactonohydrolase (EC 3.1.1.45), encoded by vfu_A01020.

Subsystem: Fluorobenzoate degradation